A KEGG organism pathway
Organism: Caballeronia cordobensis (Prokaryotes > Bacteria > Betaproteobacteria > Caballeronia)
Projected from a reference pathway through KEGG orthologs, so not all of it need apply to this organism.

Reaction sequence 1
1) Benzoate => (1R,6S)-1,6-Dihydroxycyclohexa-2,4-diene-1-carboxylate. Benzoate + NADH + H+ + Oxygen <=> (1R,6S)-1,6-Dihydroxycyclohexa-2,4-diene-1-carboxylate + NAD+ (R05621, EC 1.14.12.10). Catalysed by benzoate/toluate 1,2-dioxygenase subunit alpha: BRPE67_DCDS03900; benzoate/toluate 1,2-dioxygenase subunit beta: BRPE67_DCDS03910; benzoate/toluate 1,2-dioxygenase reductase component: BRPE67_DCDS03920.
2) (1R,6S)-1,6-Dihydroxycyclohexa-2,4-diene-1-carboxylate => Catechol. (1R,6S)-1,6-Dihydroxycyclohexa-2,4-diene-1-carboxylate + NAD+ <=> Catechol + NADH + CO2 + H+ (R00813, EC 1.3.1.25). Catalysed by dihydroxycyclohexadiene carboxylate dehydrogenase: BRPE67_DCDS03930.
3) New starting compound: Toluate => cis-1,2-Dihydroxy-4-methylcyclohexa-3,5-diene-1-carboxylate. Toluate + Oxygen + NADH + H+ <=> cis-1,2-Dihydroxy-4-methylcyclohexa-3,5-diene-1-carboxylate + NAD+ (R05290, EC 1.14.12.-). Catalysed by benzoate/toluate 1,2-dioxygenase subunit alpha: BRPE67_DCDS03900; benzoate/toluate 1,2-dioxygenase subunit beta: BRPE67_DCDS03910; benzoate/toluate 1,2-dioxygenase reductase component: BRPE67_DCDS03920.
4) cis-1,2-Dihydroxy-4-methylcyclohexa-3,5-diene-1-carboxylate => 4-Methylcatechol. cis-1,2-Dihydroxy-4-methylcyclohexa-3,5-diene-1-carboxylate + NAD+ <=> 4-Methylcatechol + CO2 + NADH + H+ (R05292, EC 1.3.1.67). Catalysed by dihydroxycyclohexadiene carboxylate dehydrogenase: BRPE67_DCDS03930.
5) New starting compound: o-Toluate => 1,2-Dihydroxy-6-methylcyclohexa-3,5-dienecarboxylate. o-Toluate + Oxygen + NADH + H+ <=> 1,2-Dihydroxy-6-methylcyclohexa-3,5-dienecarboxylate + NAD+ (R05428, EC 1.14.12.-). Catalysed by benzoate/toluate 1,2-dioxygenase subunit alpha: BRPE67_DCDS03900; benzoate/toluate 1,2-dioxygenase subunit beta: BRPE67_DCDS03910; benzoate/toluate 1,2-dioxygenase reductase component: BRPE67_DCDS03920.
6) 1,2-Dihydroxy-6-methylcyclohexa-3,5-dienecarboxylate => 2,3-Dihydroxytoluene. 1,2-Dihydroxy-6-methylcyclohexa-3,5-dienecarboxylate + NAD+ <=> 2,3-Dihydroxytoluene + NADH + CO2 + H+ (R05314, EC 1.3.1.68). Catalysed by dihydroxycyclohexadiene carboxylate dehydrogenase: BRPE67_DCDS03930.
7) New starting compound: m-Methylbenzoate => 1,6-Dihydroxy-5-methylcyclohexa-2,4-dienecarboxylate. m-Methylbenzoate + NADH + Oxygen + H+ <=> 1,6-Dihydroxy-5-methylcyclohexa-2,4-dienecarboxylate + NAD+ (R05665, EC 1.14.12.-). Catalysed by benzoate/toluate 1,2-dioxygenase subunit alpha: BRPE67_DCDS03900; benzoate/toluate 1,2-dioxygenase subunit beta: BRPE67_DCDS03910; benzoate/toluate 1,2-dioxygenase reductase component: BRPE67_DCDS03920.
8) 1,6-Dihydroxy-5-methylcyclohexa-2,4-dienecarboxylate => 2,3-Dihydroxytoluene. 1,6-Dihydroxy-5-methylcyclohexa-2,4-dienecarboxylate + NAD+ <=> 2,3-Dihydroxytoluene + CO2 + NADH + H+ (R05309, EC 1.3.1.-). Catalysed by dihydroxycyclohexadiene carboxylate dehydrogenase: BRPE67_DCDS03930.

Reaction sequence 2
1) Catechol => cis,cis-Muconate. Catechol + Oxygen <=> cis,cis-Muconate (R00817, EC 1.13.11.1). Catalysed by catechol 1,2-dioxygenase: BRPE67_ACDS14130, BRPE67_CCDS12560, BRPE67_DCDS03890.
2) cis,cis-Muconate <=> (S)-5-Oxo-2,5-dihydrofuran-2-acetate (R06989, EC 5.5.1.1). Catalysed by muconate cycloisomerase: BRPE67_ACDS14150, BRPE67_DCDS03870.
3) (S)-5-Oxo-2,5-dihydrofuran-2-acetate <=> 2-Oxo-2,3-dihydrofuran-5-acetate (R06990, EC 5.3.3.4). Catalysed by muconolactone D-isomerase: BRPE67_ACDS14140, BRPE67_DCDS03860, BRPE67_ECDS02970.
4) 2-Oxo-2,3-dihydrofuran-5-acetate => 3-Oxoadipate. 2-Oxo-2,3-dihydrofuran-5-acetate + H2O <=> 3-Oxoadipate (R02991, EC 3.1.1.24). Catalysed by 3-oxoadipate enol-lactonase: BRPE67_ACDS01460, BRPE67_ACDS10500, BRPE67_CCDS09030.

Reaction sequence 3
1) Benzene => Phenol. Benzene + Oxygen + NADH + H+ <=> Phenol + NAD+ + H2O (R10042, EC 1.14.13.244). Catalysed by phenol/toluene 2-monooxygenase (NADH) P3/A3: BRPE67_CCDS12530; phenol/toluene 2-monooxygenase (NADH) P1/A1: BRPE67_CCDS12510; phenol/toluene 2-monooxygenase (NADH) P2/A2: mmoB_dmpM (BRPE67_CCDS12520); phenol/toluene 2-monooxygenase (NADH) P4/A4: BRPE67_CCDS12540; phenol/toluene 2-monooxygenase (NADH) P5/A5: BRPE67_CCDS12550; phenol/toluene 2-monooxygenase (NADH) P0/A0: BRPE67_CCDS12500.
2) Phenol => Catechol. Phenol + Oxygen + NADH + H+ <=> Catechol + NAD+ + H2O (R10043, EC 1.14.13.244). Catalysed by phenol/toluene 2-monooxygenase (NADH) P3/A3: BRPE67_CCDS12530; phenol/toluene 2-monooxygenase (NADH) P1/A1: BRPE67_CCDS12510; phenol/toluene 2-monooxygenase (NADH) P2/A2: mmoB_dmpM; phenol/toluene 2-monooxygenase (NADH) P4/A4: BRPE67_CCDS12540; phenol/toluene 2-monooxygenase (NADH) P5/A5: BRPE67_CCDS12550; phenol/toluene 2-monooxygenase (NADH) P0/A0: BRPE67_CCDS12500.

Reaction sequence 4
1) Phthalate => cis-4,5-Dihydroxycyclohexa-1(6),2-diene-1,2-dicarboxylate. Phthalate + Oxygen + NADH + H+ <=> cis-4,5-Dihydroxycyclohexa-1(6),2-diene-1,2-dicarboxylate + NAD+ (R03630, EC 1.14.12.7). Catalysed by phthalate 4,5-dioxygenase: BRPE67_BCDS04040, BRPE67_CCDS09780, BRPE67_DCDS04970, BRPE67_DCDS10220; phthalate 4,5-dioxygenase reductase component: BRPE67_BCDS04030, BRPE67_DCDS10100.
2) cis-4,5-Dihydroxycyclohexa-1(6),2-diene-1,2-dicarboxylate => 4,5-Dihydroxyphthalate. cis-4,5-Dihydroxycyclohexa-1(6),2-diene-1,2-dicarboxylate + NAD+ <=> 4,5-Dihydroxyphthalate + NADH + H+ (R05275, EC 1.3.1.64). Catalysed by phthalate 4,5-cis-dihydrodiol dehydrogenase: BRPE67_BCDS04050, BRPE67_DCDS10090.
3) 4,5-Dihydroxyphthalate => 3,4-Dihydroxybenzoate. 4,5-Dihydroxyphthalate <=> 3,4-Dihydroxybenzoate + CO2 (R01635, EC 4.1.1.55). Catalysed by 4,5-dihydroxyphthalate decarboxylase: BRPE67_BCDS04060, BRPE67_DCDS10030, BRPE67_DCDS10120.

Reaction sequence 5 (genes listed for only part of it)
1) trans-Cinnamate => cis-3-(3-Carboxyethenyl)-3,5-cyclohexadiene-1,2-diol. trans-Cinnamate + Oxygen + NADH + H+ <=> cis-3-(3-Carboxyethenyl)-3,5-cyclohexadiene-1,2-diol + NAD+ (R06783, EC 1.14.12.19). Catalysed by 3-phenylpropionate/trans-cinnamate dioxygenase ferredoxin reductase component: BRPE67_CCDS00760, BRPE67_DCDS01240, BRPE67_DCDS01310, BRPE67_DCDS05000, BRPE67_DCDS06720, BRPE67_DCDS08190; 3-phenylpropionate/trans-cinnamate dioxygenase ferredoxin component: BRPE67_CCDS00880, BRPE67_CCDS13360, BRPE67_DCDS08200, BRPE67_DCDS08780, BRPE67_ECDS03370.
2) cis-3-(3-Carboxyethenyl)-3,5-cyclohexadiene-1,2-diol => trans-2,3-Dihydroxycinnamate. Reaction R06785. No gene is listed for this step.
3) From the substrate of step 1: trans-Cinnamate => trans-3-Hydroxycinnamate. Reaction R06781. No gene is listed for this step.
4) trans-3-Hydroxycinnamate => trans-2,3-Dihydroxycinnamate. trans-3-Hydroxycinnamate + Oxygen + NADH + H+ <=> trans-2,3-Dihydroxycinnamate + H2O + NAD+ (R06787, EC 1.14.13.127). Catalysed by 3-(3-hydroxy-phenyl)propionate hydroxylase: BRPE67_BCDS06410.
5) trans-2,3-Dihydroxycinnamate => 2-Hydroxy-6-ketononatrienedioate. Reaction R06788. No gene is listed for this step.
6) 2-Hydroxy-6-ketononatrienedioate => 2-Hydroxy-2,4-pentadienoate. Reaction R06789. No gene is listed for this step.
7) 2-Hydroxy-2,4-pentadienoate => 4-Hydroxy-2-oxopentanoate. 2-Hydroxy-2,4-pentadienoate + H2O <=> 4-Hydroxy-2-oxopentanoate (R02601, EC 4.2.1.80). Catalysed by 2-keto-4-pentenoate hydratase: BRPE67_ACDS13040, BRPE67_DCDS09680.
8) 4-Hydroxy-2-oxopentanoate => Acetaldehyde. Acetaldehyde + Pyruvate <=> 4-Hydroxy-2-oxopentanoate (R00750, EC 4.1.3.39). Catalysed by 4-hydroxy 2-oxovalerate aldolase: BRPE67_FCDS01760.
9) Acetaldehyde => Acetyl-CoA. Acetaldehyde + CoA + NAD+ <=> Acetyl-CoA + NADH + H+ (R00228, EC 1.2.1.10). Catalysed by acetaldehyde dehydrogenase: BRPE67_FCDS01770.

Further reactions
2-Hydroxymuconate <=> gamma-Oxalocrotonate (R03966, EC 5.3.2.6). Catalysed by 4-oxalocrotonate tautomerase: BRPE67_BCDS10700, BRPE67_BCDS12640, BRPE67_CCDS04330, BRPE67_CCDS05760, BRPE67_CCDS07990, BRPE67_DCDS09140, BRPE67_DCDS11250.
2-Hydroxy-5-methyl-cis,cis-muconate <=> 2-Oxo-5-methyl-cis-muconate (R05389, EC 5.3.2.6). Catalysed by 4-oxalocrotonate tautomerase: BRPE67_BCDS10700, BRPE67_BCDS12640, BRPE67_CCDS04330, BRPE67_CCDS05760, BRPE67_CCDS07990, BRPE67_DCDS09140, BRPE67_DCDS11250.
p-Tolualdehyde => Toluate. p-Tolualdehyde + NADP+ + H2O <=> Toluate + NADPH + H+ (R05289, EC 1.2.1.28). Catalysed by benzaldehyde dehydrogenase (NAD): BRPE67_DCDS03970.
2-Methylbenzaldehyde => o-Toluate. 2-Methylbenzaldehyde + NADP+ + H2O <=> o-Toluate + NADPH + H+ (R05663, EC 1.2.1.28). Catalysed by benzaldehyde dehydrogenase (NAD): BRPE67_DCDS03970.
3-Methylbenzaldehyde => m-Methylbenzoate. 3-Methylbenzaldehyde + NADP+ + H2O <=> m-Methylbenzoate + NADPH + H+ (R05664, EC 1.2.1.28). Catalysed by benzaldehyde dehydrogenase (NAD): BRPE67_DCDS03970.
Benzylsuccinate => Benzylsuccinyl-CoA. Benzylsuccinate + Succinyl-CoA <=> Benzylsuccinyl-CoA + Succinate (R05588, EC 2.8.3.15). Catalysed by benzylsuccinate CoA-transferase BbsE subunit: bbsE (BRPE67_CCDS05370); benzylsuccinate CoA-transferase BbsF subunit: BRPE67_CCDS05380.
E-Phenylitaconyl-CoA => (2S)-[(R)-Hydroxy(phenyl)methyl]succinyl-CoA. E-Phenylitaconyl-CoA + H2O <=> (2S)-[(R)-Hydroxy(phenyl)methyl]succinyl-CoA (R05599, EC 4.2.1.180). Catalysed by (E)-benzylidenesuccinyl-CoA hydratase: BRPE67_DCDS02180, BRPE67_ECDS03050.
Toluene => Benzyl alcohol. Benzyl alcohol + 2 Oxidized ferredoxin + H2O <=> Toluene + Oxygen + 2 Reduced ferredoxin + 2 H+ (R02550, EC 1.14.15.26, 1.14.13.-). Catalysed by toluene monooxygenase system ferredoxin subunit: BRPE67_FCDS01820; toluene monooxygenase electron transfer component: BRPE67_DCDS10130, BRPE67_FCDS01810.
Benzaldehyde => Benzoate. Benzaldehyde + NAD+ + H2O <=> Benzoate + NADH + H+ (R01419, EC 1.2.1.28). Catalysed by benzaldehyde dehydrogenase (NAD): BRPE67_DCDS03970.
2-Hydroxycyclohexane-1-carbonyl-CoA => 2-Oxocyclohexane-1-carbonyl-CoA. 2-Hydroxycyclohexane-1-carbonyl-CoA + NAD+ <=> 2-Oxocyclohexane-1-carbonyl-CoA + NADH + H+ (R05582, EC 1.1.1.-). Catalysed by 2-hydroxycyclohexanecarboxyl-CoA dehydrogenase: BRPE67_DCDS08010.
4-Methylcatechol => 3-Methyl-cis,cis-hexadienedioate. 4-Methylcatechol + Oxygen <=> 3-Methyl-cis,cis-hexadienedioate (R05299, EC 1.13.11.1). Catalysed by catechol 1,2-dioxygenase: BRPE67_ACDS14130, BRPE67_CCDS12560, BRPE67_DCDS03890.
3-Methyl-cis,cis-hexadienedioate <=> 3-Methylmuconolactone (R09229, EC 5.5.1.1). Catalysed by muconate cycloisomerase: BRPE67_ACDS14150, BRPE67_DCDS03870.
Toluate => cis-1,2-Dihydroxy-4-methylcyclohexa-3,5-diene-1-carboxylate. Toluate + Oxygen + NADPH + H+ <=> cis-1,2-Dihydroxy-4-methylcyclohexa-3,5-diene-1-carboxylate + NADP+ (R05291, EC 1.14.12.-). Catalysed by benzoate/toluate 1,2-dioxygenase subunit alpha: BRPE67_DCDS03900; benzoate/toluate 1,2-dioxygenase subunit beta: BRPE67_DCDS03910; benzoate/toluate 1,2-dioxygenase reductase component: BRPE67_DCDS03920.
cis-1,2-Dihydroxy-4-methylcyclohexa-3,5-diene-1-carboxylate => 4-Methylcatechol. cis-1,2-Dihydroxy-4-methylcyclohexa-3,5-diene-1-carboxylate + NADP+ <=> 4-Methylcatechol + CO2 + NADPH + H+ (R05293, EC 1.3.1.67). Catalysed by dihydroxycyclohexadiene carboxylate dehydrogenase: BRPE67_DCDS03930.
3,4-Dihydroxybenzoate => 3-Carboxy-cis,cis-muconate. 3,4-Dihydroxybenzoate + Oxygen <=> 3-Carboxy-cis,cis-muconate (R01631, EC 1.13.11.3). Catalysed by protocatechuate 3,4-dioxygenase, alpha subunit: BRPE67_BCDS13490; protocatechuate 3,4-dioxygenase, beta subunit: BRPE67_BCDS13480.
3-Carboxy-cis,cis-muconate => 2-Carboxy-2,5-dihydro-5-oxofuran-2-acetate. 2-Carboxy-2,5-dihydro-5-oxofuran-2-acetate <=> 3-Carboxy-cis,cis-muconate (R03307, EC 5.5.1.2). Catalysed by 3-carboxy-cis,cis-muconate cycloisomerase: BRPE67_ACDS10490, BRPE67_BCDS04890.
2-Carboxy-2,5-dihydro-5-oxofuran-2-acetate => 2-Oxo-2,3-dihydrofuran-5-acetate. 2-Carboxy-2,5-dihydro-5-oxofuran-2-acetate <=> 2-Oxo-2,3-dihydrofuran-5-acetate + CO2 (R03470, EC 4.1.1.44). Catalysed by 4-carboxymuconolactone decarboxylase: BRPE67_ACDS04360, BRPE67_ACDS10510, BRPE67_CCDS09020.
4-Hydroxybenzoate => 3,4-Dihydroxybenzoate. 4-Hydroxybenzoate + Oxygen + NADPH + H+ <=> 3,4-Dihydroxybenzoate + NADP+ + H2O (R01298, EC 1.14.13.2). Catalysed by p-hydroxybenzoate 3-monooxygenase: BRPE67_BCDS08780.
Benzoate => (1R,6S)-1,6-Dihydroxycyclohexa-2,4-diene-1-carboxylate. Benzoate + NADPH + H+ + Oxygen <=> (1R,6S)-1,6-Dihydroxycyclohexa-2,4-diene-1-carboxylate + NADP+ (R05622, EC 1.14.12.10). Catalysed by benzoate/toluate 1,2-dioxygenase subunit alpha: BRPE67_DCDS03900; benzoate/toluate 1,2-dioxygenase subunit beta: BRPE67_DCDS03910; benzoate/toluate 1,2-dioxygenase reductase component: BRPE67_DCDS03920.
Toluene => o-Cresol. Toluene + Oxygen + NADH + H+ <=> o-Cresol + NAD+ + H2O (R03560, EC 1.14.13.243). Catalysed by phenol/toluene 2-monooxygenase (NADH) P3/A3: BRPE67_CCDS12530; phenol/toluene 2-monooxygenase (NADH) P1/A1: BRPE67_CCDS12510; phenol/toluene 2-monooxygenase (NADH) P2/A2: mmoB_dmpM; phenol/toluene 2-monooxygenase (NADH) P4/A4: BRPE67_CCDS12540; phenol/toluene 2-monooxygenase (NADH) P5/A5: BRPE67_CCDS12550; phenol/toluene 2-monooxygenase (NADH) P0/A0: BRPE67_CCDS12500.
o-Cresol => 2,3-Dihydroxytoluene. o-Cresol + Oxygen + NADH + H+ <=> 2,3-Dihydroxytoluene + NAD+ + H2O (R03608, EC 1.14.13.243). Catalysed by phenol/toluene 2-monooxygenase (NADH) P3/A3: BRPE67_CCDS12530; phenol/toluene 2-monooxygenase (NADH) P1/A1: BRPE67_CCDS12510; phenol/toluene 2-monooxygenase (NADH) P2/A2: mmoB_dmpM; phenol/toluene 2-monooxygenase (NADH) P4/A4: BRPE67_CCDS12540; phenol/toluene 2-monooxygenase (NADH) P5/A5: BRPE67_CCDS12550; phenol/toluene 2-monooxygenase (NADH) P0/A0: BRPE67_CCDS12500.
Toluene => 3-Cresol. Toluene + Oxygen + NADPH + H+ <=> 3-Cresol + NADP+ + H2O (R03562, EC 1.14.13.-). Catalysed by toluene monooxygenase system ferredoxin subunit: BRPE67_FCDS01820; toluene monooxygenase electron transfer component: BRPE67_DCDS10130, BRPE67_FCDS01810.
3-Hydroxybenzaldehyde => 3-Hydroxybenzoate. 3-Hydroxybenzaldehyde + NAD+ + H2O <=> 3-Hydroxybenzoate + NADH + H+ (R07667, EC 1.2.1.28). Catalysed by benzaldehyde dehydrogenase (NAD): BRPE67_DCDS03970.
Toluene => 4-Cresol. Toluene + NADH + H+ + Oxygen <=> 4-Cresol + NAD+ + H2O (R05666, EC 1.14.13.236). Catalysed by toluene monooxygenase system ferredoxin subunit: BRPE67_FCDS01820; toluene monooxygenase electron transfer component: BRPE67_DCDS10130, BRPE67_FCDS01810.
Phenol => 4-Hydroxybenzoate. 4-Hydroxybenzoate <=> Phenol + CO2 (R01238, EC 4.1.1.61). Catalysed by flavin prenyltransferase: BRPE67_ACDS24140, BRPE67_CCDS09100, BRPE67_CCDS13140, BRPE67_DCDS06930.
Cyclohexanone => epsilon-Caprolactone. Cyclohexanone + Oxygen + NADPH + H+ <=> epsilon-Caprolactone + NADP+ + H2O (R02231, EC 1.14.13.22). Catalysed by cyclohexanone monooxygenase: BRPE67_DCDS07380.
epsilon-Caprolactone => 6-Hydroxyhexanoic acid. epsilon-Caprolactone + H2O <=> 6-Hydroxyhexanoic acid (R03751, EC 3.1.1.17, 3.1.1.83). Catalysed by gluconolactonase: BRPE67_BCDS05070, BRPE67_CCDS05510, BRPE67_CCDS05700, BRPE67_CCDS08400, BRPE67_CCDS14180, BRPE67_DCDS04850; epsilon-lactone hydrolase: BRPE67_ACDS02710, BRPE67_CCDS00350.
6-Hydroxyhexanoic acid => Adipate semialdehyde. 6-Hydroxyhexanoic acid + NADP+ <=> Adipate semialdehyde + NADPH + H+ (R05231, EC 1.1.1.2). Catalysed by alcohol dehydrogenase (NADP+): BRPE67_CCDS05290.
4-Hydroxyphenylacetate => 3,4-Dihydroxyphenylacetate. 4-Hydroxyphenylacetate + Oxygen + NADH + H+ <=> 3,4-Dihydroxyphenylacetate + NAD+ + H2O (R02698, EC 1.14.14.9). Catalysed by 4-hydroxyphenylacetate 3-monooxygenase: BRPE67_CCDS09320, BRPE67_CCDS10130; flavin reductase (NADH): BRPE67_ACDS14190, BRPE67_BCDS08150.
2-Chloromaleylacetate => 2-Maleylacetate. 2-Chloromaleylacetate + NADH <=> 2-Maleylacetate + NAD+ + Cl- (R05355, EC 1.3.1.32). Catalysed by maleylacetate reductase: BRPE67_CCDS00230, BRPE67_CCDS06500, BRPE67_DCDS07490, BRPE67_ECDS03110.
(4R,7R)-4-Isopropenyl-7-methyl-2-oxo-oxepanone => (3R)-6-Hydroxy-3-isopropenyl-heptanoate. (4R,7R)-4-Isopropenyl-7-methyl-2-oxo-oxepanone + H2O <=> (3R)-6-Hydroxy-3-isopropenyl-heptanoate (R06390, EC 3.1.1.83). Catalysed by epsilon-lactone hydrolase: BRPE67_ACDS02710, BRPE67_CCDS00350.
3-(3-Hydroxyphenyl)propanoic acid => 3-(2,3-Dihydroxyphenyl)propanoate. 3-(3-Hydroxyphenyl)propanoic acid + Oxygen + NADH + H+ <=> 3-(2,3-Dihydroxyphenyl)propanoate + H2O + NAD+ (R06786, EC 1.14.13.127). Catalysed by 3-(3-hydroxy-phenyl)propionate hydroxylase: BRPE67_BCDS06410.
Phenylpropanoate => cis-3-(Carboxy-ethyl)-3,5-cyclo-hexadiene-1,2-diol. Phenylpropanoate + Oxygen + NADH + H+ <=> cis-3-(Carboxy-ethyl)-3,5-cyclo-hexadiene-1,2-diol + NAD+ (R06782, EC 1.14.12.19). Catalysed by 3-phenylpropionate/trans-cinnamate dioxygenase ferredoxin reductase component: BRPE67_CCDS00760, BRPE67_DCDS01240, BRPE67_DCDS01310, BRPE67_DCDS05000, BRPE67_DCDS06720, BRPE67_DCDS08190; 3-phenylpropionate/trans-cinnamate dioxygenase ferredoxin component: BRPE67_CCDS00880, BRPE67_CCDS13360, BRPE67_DCDS08200, BRPE67_DCDS08780, BRPE67_ECDS03370.
1-Hydroxymethylnaphthalene => 1-Naphthaldehyde. 1-Hydroxymethylnaphthalene + NAD+ <=> 1-Naphthaldehyde + NADH + H+ (R06917, EC 1.1.1.1). Catalysed by S-(hydroxymethyl)glutathione dehydrogenase / alcohol dehydrogenase: BRPE67_ACDS04890, BRPE67_CCDS12420, BRPE67_CCDS12690; alcohol dehydrogenase, propanol-preferring: BRPE67_BCDS09110.
(2-Naphthyl)methanol => 2-Naphthaldehyde. (2-Naphthyl)methanol + NAD+ <=> 2-Naphthaldehyde + NADH + H+ (R06927, EC 1.1.1.1). Catalysed by S-(hydroxymethyl)glutathione dehydrogenase / alcohol dehydrogenase: BRPE67_ACDS04890, BRPE67_CCDS12420, BRPE67_CCDS12690; alcohol dehydrogenase, propanol-preferring: BRPE67_BCDS09110.
2-Bromomaleylacetate => 2-Maleylacetate. 2-Bromomaleylacetate + NADH + H+ <=> 2-Maleylacetate + NAD+ + Bromide (R07781, EC 1.3.1.32). Catalysed by maleylacetate reductase: BRPE67_CCDS00230, BRPE67_CCDS06500, BRPE67_DCDS07490, BRPE67_ECDS03110.
2-Fluorobenzoate => 6-Fluorocyclohexadiene-cis,cis-1,2-diol-1-carboxylate. 2-Fluorobenzoate + NADH + H+ + Oxygen <=> 6-Fluorocyclohexadiene-cis,cis-1,2-diol-1-carboxylate + NAD+ (R08101, EC 1.14.12.10). Catalysed by benzoate/toluate 1,2-dioxygenase subunit alpha: BRPE67_DCDS03900; benzoate/toluate 1,2-dioxygenase subunit beta: BRPE67_DCDS03910; benzoate/toluate 1,2-dioxygenase reductase component: BRPE67_DCDS03920.
3-Fluorobenzoate => 5-Fluorocyclohexadiene-cis,cis-1,2-diol-1-carboxylate. 3-Fluorobenzoate + NADH + H+ + Oxygen <=> 5-Fluorocyclohexadiene-cis,cis-1,2-diol-1-carboxylate + NAD+ (R08109, EC 1.14.12.10). Catalysed by benzoate/toluate 1,2-dioxygenase subunit alpha: BRPE67_DCDS03900; benzoate/toluate 1,2-dioxygenase subunit beta: BRPE67_DCDS03910; benzoate/toluate 1,2-dioxygenase reductase component: BRPE67_DCDS03920.
5-Fluorocyclohexadiene-cis,cis-1,2-diol-1-carboxylate => 4-Fluorocatechol. 5-Fluorocyclohexadiene-cis,cis-1,2-diol-1-carboxylate + NAD+ <=> 4-Fluorocatechol + NADH + CO2 + H+ (R08112, EC 1.3.1.25). Catalysed by dihydroxycyclohexadiene carboxylate dehydrogenase: BRPE67_DCDS03930.
4-Fluorobenzoate => 4-Fluorocyclohexadiene-cis,cis-1,2-diol-1-carboxylate. 4-Fluorobenzoate + NADH + H+ + Oxygen <=> 4-Fluorocyclohexadiene-cis,cis-1,2-diol-1-carboxylate + NAD+ (R08110, EC 1.14.12.10). Catalysed by benzoate/toluate 1,2-dioxygenase subunit alpha: BRPE67_DCDS03900; benzoate/toluate 1,2-dioxygenase subunit beta: BRPE67_DCDS03910; benzoate/toluate 1,2-dioxygenase reductase component: BRPE67_DCDS03920.
4-Fluorocyclohexadiene-cis,cis-1,2-diol-1-carboxylate => 4-Fluorocatechol. 4-Fluorocyclohexadiene-cis,cis-1,2-diol-1-carboxylate + NAD+ <=> 4-Fluorocatechol + NADH + CO2 + H+ (R08113, EC 1.3.1.25). Catalysed by dihydroxycyclohexadiene carboxylate dehydrogenase: BRPE67_DCDS03930.

This pathway is Degradation of aromatic compounds - Caballeronia cordobensis.
KEGG pathway bue01220
Class: Pathway map

Microorganisms are known to be capable of degrading diverse chemical substances including man-made chemicals in the environment that are mostly aromatic compounds. This diagram illustrates combination patterns of reaction modules for biodegradation of aromatic compounds, consisting of three main types of ring dihydroxylation modules, followed by meta- or ortho-cleavage modules, together with an optional preprocessing module for converting methyl group to carboxyl group on the aromatic ring.

Modules complete in this genome
Benzene degradation, benzene => catechol (M00548)
Benzoate degradation, benzoate => catechol / methylbenzoate => methylcatechol (M00551)
Catechol ortho-cleavage, catechol => 3-oxoadipate (M00568)
Phthalate degradation, phthalate => protocatechuate (M00623)
